One subsystem of Lactobacillus mali KCTC 3596 = DSM 20444 (Tjmoutinho/Lactobacillus), a genome-scale metabolic model of Liquorilactobacillus mali KCTC 3596 = DSM 20444: 4 reactions and 3 genes.
The model file names no subsystems; reactions are grouped by the subsystem or pathway that their identifiers have in BiGG, VMH, KEGG or MetaCyc, so a group may be only a fragment of its pathway.

1. rxn03366, EC 1.2.1.-
   H2O + NADP + 5-(2'-Formylethyl)-4,6-dihydroxypicolinate ⇌ NADPH + 2 H+ + 5-(2'-Carboxyethyl)-4,6-dihydroxypicolinate  (cytosol)
   Genes: 1046596_._6_._peg_._2318

2. rxn03365, EC 1.2.1.-
   H2O + NAD + 5-(2'-Formylethyl)-4,6-dihydroxypicolinate ⇌ NADH + 2 H+ + 5-(2'-Carboxyethyl)-4,6-dihydroxypicolinate  (cytosol)
   Genes: 1046596_._6_._peg_._2318

3. 2-oxoadipate dehydrogenase complex, EC 1.2.4.2, 1.8.1.4, 2.3.1.61
   NAD + CoA + H+ + 2-Oxoadipate ⇌ NADH + CO2 + Glutaryl-CoA  (cytosol)
   Genes: 1046596_._6_._peg_._2052

4. Indole-3-acetamide amidohydrolase, EC 3.5.1.4
   H2O + Indole-3-acetamide → NH3 + Indoleacetate  (cytosol)
   Genes: 1046596_._6_._peg_._1805

Genes: 1046596_._6_._peg_._2318, 1046596_._6_._peg_._2052, 1046596_._6_._peg_._1805

Subsystem: Tryptophan metabolism